Vitamin B6 metabolism in Escherichia coli O103:H2 (strain 12009 / EHEC)
Subsystem of Path2Models BMID000000141519, a genome-scale metabolic model of Escherichia coli O103:H2 (strain 12009 / EHEC). It holds 18 reactions and 15 genes.
The model assigns no subsystems; reactions are grouped by the KEGG pathway of their KEGG reaction, so a group may be only a fragment of its pathway. Arrows are two-way because the pipeline did not curate directions.

1. Pyridoxamine-5'-phosphate:oxygen oxidoreductase (deaminating) (MNXR4532_i), EC 1.4.3.5
   H2O + pyridoxamine 5'-phosphate(1-) + dioxygen <-> NH4(+) + pyridoxal 5'-phosphate + hydrogen peroxide  (intracellular)
   Genes: ECO103_1779

2. Pyridoxamine:oxygen oxidoreductase (deaminating) (MNXR14875_i), EC 1.4.3.5
   H2O + dioxygen + pyridoxaminium(1+) <-> NH4(+) + hydrogen peroxide + pyridoxal  (intracellular)
   Genes: ECO103_1779

3. ATP:pyridoxal 5'-phosphotransferase (MNXR4538_i), EC 2.7.1.35
   H(+) + pyridoxal 5'-phosphate + ADP <-> ATP + pyridoxal  (intracellular)
   Genes: ECO103_1777 or ECO103_2937 or MetaCyc_GJA9_1824_MONOMER

4. Pyridoxine:oxygen oxidoreductase (deaminating) (MNXR4540_i), EC 1.1.3.12, 1.4.3.5
   dioxygen + pyridoxine <-> hydrogen peroxide + pyridoxal  (intracellular)
   Genes: ECO103_1779

5. Pyridoxine:NADP+ 4-oxidoreductase (MNXR6914_i), EC 1.1.1.65
   H(+) + pyridoxal + NADPH <-> pyridoxine + NADP(+)  (intracellular)
   Genes: ECO103_1779

6. ATP:pyridoxine 5'-phosphotransferase (MNXR4539_i), EC 2.7.1.-, 2.7.1.35
   H(+) + pyridoxine 5'-phosphate(2-) + ADP <-> ATP + pyridoxine  (intracellular)
   Genes: ECO103_1777 or ECO103_2937 or MetaCyc_GJA9_1824_MONOMER

7. pyridoxine-5'-phosphate phosphohydrolase (MNXR4141_i), EC 3.1.3.74
   H2O + pyridoxine 5'-phosphate(2-) <-> pyridoxine + phosphate  (intracellular)
   Genes: ECO103_1777 or ECO103_2937

8. pyridoxal-5'-phosphate phosphohydrolase (MNXR4543_i), EC 3.1.3.74
   pyridoxal + phosphate <-> pyridoxal 5'-phosphate + H2O  (intracellular)
   Genes: ECO103_1777 or ECO103_2937

9. Pyridoxine 5-phosphate:oxygen oxidoreductase (MNXR4138_i), EC 1.4.3.5
   dioxygen + pyridoxine 5'-phosphate(2-) <-> pyridoxal 5'-phosphate + hydrogen peroxide  (intracellular)
   Genes: ECO103_1779 or MetaCyc_GJA9_1826_MONOMER

10. ATP:pyridoxal 5'-phosphotransferase (MNXR4534_i), EC 2.7.1.35
   H(+) + pyridoxamine 5'-phosphate(1-) + ADP <-> ATP + pyridoxaminium(1+)  (intracellular)
   Genes: ECO103_1777 or ECO103_2937 or MetaCyc_GJA9_1824_MONOMER

11. pyridoxamine-5'-phosphate phosphohydrolase (MNXR3064_i), EC 3.1.3.74
   H2O + pyridoxamine 5'-phosphate(1-) <-> pyridoxaminium(1+) + phosphate  (intracellular)
   Genes: ECO103_1777 or ECO103_2937

12. pyridoxine 5'-phosphate synthase (MNXR8716_i), EC 2.6.99.2
   H(+) + 2 H2O + pyridoxine 5'-phosphate(2-) + phosphate <-> 3-ammonio-2-oxopropyl phosphate(1-) + 1-deoxy-D-xylulose 5-phosphate(2-)  (intracellular)
   Genes: ECO103_3142 or MetaCyc_GJA9_3244_MONOMER

13. R07406 (MNXR60406_i), EC 1.1.1.262
   2 H(+) + (2S)-2-amino-3-oxo-4-(phosphonatooxy)butanoate <-> 3-ammonio-2-oxopropyl phosphate(1-) + CO(2)  (intracellular)

14. O-Phospho-4-hydroxy-L-threonine phospho-lyase (adding water) (MNXR239_i), EC 4.2.3.1
   H2O + 4-(phosphonooxy)-L-threonine <-> 4-hydroxy-L-threonine + phosphate  (intracellular)
   Genes: ECO103_0004

15. NAD-dependent threonine 4-phosphate dehydrogenase (MNXR56517_i), EC 1.1.1.262
   2 H(+) + NADH(2-) + (2S)-2-amino-3-oxo-4-(phosphonatooxy)butanoate <-> 4-(phosphonooxy)-L-threonine + NAD(+)  (intracellular)
   Genes: ECO103_0055

16. 4-phospho-D-erythronate:NAD+ 2-oxidoreductase (MNXR4160_i), EC 1.1.1.290
   H(+) + NADH(2-) + (R)-3-hydroxy-2-oxo-4-(phosphonatoooxy)butanoate <-> 4-O-phosphonato-D-erythronate(3-) + NAD(+)  (intracellular)
   Genes: ECO103_2784 or MetaCyc_GJA9_2871_MONOMER

17. D-erythrose 4-phosphate:NAD+ oxidoreductase (MNXR1822_i), EC 1.2.1.72
   H2O + D-erythrose 4-phosphate(2-) + NAD(+) <-> 2 H(+) + NADH(2-) + 4-O-phosphonato-D-erythronate(3-)  (intracellular)
   Genes: ECO103_3502 or MetaCyc_GJA9_3628_MONOMER

18. O-Phospho-4-hydroxy-L-threonine:2-oxoglutarate aminotransferase (MNXR32039_i), EC 2.6.1.52
   2-oxoglutarate + 4-(phosphonooxy)-L-threonine <-> (R)-3-hydroxy-2-oxo-4-(phosphonatoooxy)butanoate + L-glutamate  (intracellular)
   Genes: ECO103_0950 or MetaCyc_GJA9_981_MONOMER